A KEGG organism pathway
Organism: Verrucomicrobia bacterium IMCC26134 (Prokaryotes > Bacteria > Verrucomicrobiota > unclassified Verrucomicrobia)
Genes are placed on KEGG's reference pathway by orthology. The organism may not use every step.

Reactions
Trinitrotoluene => 4-Hydroxylamino-2,6-dinitrotoluene. Trinitrotoluene + 2 NADPH + 2 H+ <=> 4-Hydroxylamino-2,6-dinitrotoluene + 2 NADP+ + H2O (R08014, EC 1.-.-.-). Catalysed by N-ethylmaleimide reductase: IMCC26134_13660.
Trinitrotoluene => 4-Hydroxylamino-2,6-dinitrotoluene. Trinitrotoluene + 2 NADH + 2 H+ <=> 4-Hydroxylamino-2,6-dinitrotoluene + 2 NAD+ + H2O (R08017, EC 1.-.-.-). Catalysed by N-ethylmaleimide reductase: IMCC26134_13660.
Trinitrotoluene => 2-Hydroxylamino-4,6-dinitrotoluene. Trinitrotoluene + 2 NADH + 2 H+ <=> 2-Hydroxylamino-4,6-dinitrotoluene + 2 NAD+ + H2O (R08042, EC 1.-.-.-). Catalysed by N-ethylmaleimide reductase: IMCC26134_13660.

The pathway described above: Nitrotoluene degradation - Verrucomicrobia bacterium IMCC26134
KEGG pathway vba00633
Class: Metabolism > Xenobiotics biodegradation and metabolism
